BiGGr 2067421_3: Arginine and proline metabolism
Organism: Escherichia coli O25:H4 (genome 2067421.3)
38 reactions and 38 genes.
The model file names no subsystems; reactions are grouped by the subsystem or pathway that their identifiers have in BiGG, VMH, KEGG or MetaCyc, so a group may be only a fragment of its pathway.

1. acetylornithine deacetylase (ACODA), EC 3.5.1.14, 3.5.1.16
   N(2)-acetyl-L-ornithine + H2O → acetate + L-ornithinium(1+)  (cytosol)
   Genes: MGNJPJKJ_04579
   Rhea 15941

2. ornithine carbamoyltransferase (OCBT2i)
   carbamoyl phosphate(2-) + L-ornithinium(1+) ⇌ L-citrulline + hydron + phosphate  (cytosol)
   Genes: MGNJPJKJ_04234 or MGNJPJKJ_04234
   Rhea 19513

3. argininosuccinate synthase (ARGSS), EC 6.3.4.5
   L-aspartate(1-) + ATP(4-) + L-citrulline → adenosine 5'-monophosphate(2-) + (N(omega)-L-arginino)succinate(1-) + hydron + diphosphate(3-)  (cytosol)
   Genes: MGNJPJKJ_00544
   Rhea 10932

4. argininosuccinate lyase (ARGSL), EC 4.3.2.1
   (N(omega)-L-arginino)succinate(1-) ⇌ L-argininium(1+) + fumarate(2-)  (cytosol)
   Genes: MGNJPJKJ_04576
   Rhea 24020

5. arginine decarboxylase (ARGDC), EC 4.1.1.19
   L-argininium(1+) + hydron → agmatinium(2+) + CO2  (cytosol)
   Genes: MGNJPJKJ_04387
   Rhea 17641

6. agmatinase (AGMT), EC 3.5.3.11
   agmatinium(2+) + H2O → 1,4-butanediammonium + carbamimidic acid  (cytosol)
   Genes: MGNJPJKJ_00882
   Rhea 13929

7. Putrescine Transaminase (PTRCTA), EC 2.6.1.29, 2.6.1.82
   2-oxoglutarate(2-) + 1,4-butanediammonium → 4-ammoniobutanal + L-glutamate(1-)  (cytosol)
   Genes: MGNJPJKJ_00636
   Rhea 23816

8. Aminobutyraldehyde dehydrogenase (ABUTD), EC 1.2.1.-, 1.2.1.19, 1.2.1.3
   4-ammoniobutanal + H2O + NAD(1-) → gamma-aminobutyric acid + 2 hydron + NADH(2-)  (cytosol)
   Genes: MGNJPJKJ_02403
   Rhea 19105

9. 4-aminobutyrate transaminase (ABTA), EC 2.6.1.19
   gamma-aminobutyric acid + 2-oxoglutarate(2-) → L-glutamate(1-) + 4-oxobutanoate  (cytosol)
   Genes: MGNJPJKJ_01180
   Rhea 23352

10. acetylornithine transaminase (ACOTA), EC 2.6.1.11
   N(2)-acetyl-L-ornithine + 2-oxoglutarate(2-) ⇌ 2-acetamido-5-oxopentanoate + L-glutamate(1-)  (cytosol)
   Genes: MGNJPJKJ_02161 or MGNJPJKJ_00358 or MGNJPJKJ_01180
   Rhea 18049

11. N-acetyl-g-glutamyl-phosphate reductase (AGPR), EC 1.2.1.38
   2-acetamido-5-oxopentanoate + NADP(3-) + phosphate ⇌ N-acetyl-L-gamma-glutamyl phosphate(3-) + hydron + NADPH(4-)  (cytosol)
   Genes: MGNJPJKJ_04578
   Rhea 21588

12. glutamate-5-semialdehyde dehydrogenase (G5SD), EC 1.2.1.41
   L-gamma-glutamyl phosphate(2-) + hydron + NADPH(4-) → L-glutamic 5-semialdehyde zwitterion + NADP(3-) + phosphate  (cytosol)
   Genes: MGNJPJKJ_03761
   Rhea 19541

13. L-glutamate 5-semialdehyde dehydratase (spontaneous) (G5SADs)
   L-glutamic 5-semialdehyde zwitterion → (S)-1-pyrroline-5-carboxylate + H2O + hydron  (cytosol)
   Genes: none (spontaneous)
   Rhea 28234

14. adenosylmethionine decarboxylase (ADMDC), EC 4.1.1.50
   (S)-S-adenosyl-L-methionine + hydron → S-adenosylmethioninaminium + CO2  (cytosol)
   Genes: MGNJPJKJ_03927

15. spermidine synthase (SPMS), EC 2.5.1.16
   S-adenosylmethioninaminium + 1,4-butanediammonium → 5'-S-methyl-5'-thioadenosine + hydron + spermidine(3+)  (cytosol)
   Genes: MGNJPJKJ_03926
   Rhea 12721

16. methylthioadenosine nucleosidase (MTAN), EC 3.2.2.16, 3.2.2.9
   5'-S-methyl-5'-thioadenosine + H2O → S-methyl-5-thio-D-ribofuranose + adenine  (cytosol)
   Genes: MGNJPJKJ_03883
   Rhea 13617

17. pyrroline-5-carboxylate reductase (P5CR), EC 1.5.1.2
   (S)-1-pyrroline-5-carboxylate + 2 hydron + NADPH(4-) → NADP(3-) + L-proline  (cytosol)
   Genes: MGNJPJKJ_03655
   Rhea 14109

18. succinate-semialdehyde dehydrogenase (NADP) (SSALy), EC 1.2.1.16, 1.2.1.79
   H2O + NADP(3-) + 4-oxobutanoate → 2 hydron + NADPH(4-) + succinate(2-)  (cytosol)
   Genes: MGNJPJKJ_02347 or MGNJPJKJ_01181
   Rhea 13213

19. Succinylarginine dihydrolase (SADH), EC 3.5.3.23
   2 H2O + 2 hydron + N(2)-(3-carboxylatopropionyl)-L-arginine(1-) → CO2 + 2 ammonium + N(2)-succinyl-L-ornithinate(1-)  (cytosol)
   Genes: MGNJPJKJ_02164
   Rhea 19533

20. Succinylornithine transaminase (SOTA), EC 2.6.1.81
   2-oxoglutarate(2-) + N(2)-succinyl-L-ornithinate(1-) → L-glutamate(1-) + N-succinyl-L-glutamic 5-semialdehyde(2-)  (cytosol)
   Genes: MGNJPJKJ_02161
   Rhea 16953

21. glutamate 5-kinase (GLU5K), EC 2.7.2.11
   ATP(4-) + L-glutamate(1-) → ADP(3-) + L-gamma-glutamyl phosphate(2-)  (cytosol)
   Genes: MGNJPJKJ_03762
   Rhea 14877

22. N-acetylglutamate synthase (ACGS), EC 2.3.1.1
   acetyl-CoA(4-) + L-glutamate(1-) → N-acetyl-L-glutamate(2-) + coenzyme A(4-) + hydron  (cytosol)
   Genes: MGNJPJKJ_00986
   Rhea 24292

23. acetylglutamate kinase (ACGK), EC 2.7.2.8
   N-acetyl-L-glutamate(2-) + ATP(4-) → N-acetyl-L-gamma-glutamyl phosphate(3-) + ADP(3-)  (cytosol)
   Genes: MGNJPJKJ_04577
   Rhea 14629

24. Ornithine Decarboxylase (ORNDC), EC 4.1.1.17
   hydron + L-ornithinium(1+) → CO2 + 1,4-butanediammonium  (cytosol)
   Genes: MGNJPJKJ_00852 or MGNJPJKJ_03369
   Rhea 22964

25. Succinylglutamic semialdehyde dehydrogenase (SGSAD), EC 1.2.1.71
   H2O + NAD(1-) + N-succinyl-L-glutamic 5-semialdehyde(2-) → 2 hydron + NADH(2-) + N-(3-carboxylatopropanoyl)-L-glutamate(3-)  (cytosol)
   Genes: MGNJPJKJ_02163
   Rhea 10812

26. Succinylglutamate desuccinylase (SGDS), EC 3.5.1.96
   H2O + N-(3-carboxylatopropanoyl)-L-glutamate(3-) → L-glutamate(1-) + succinate(2-)  (cytosol)
   Genes: MGNJPJKJ_02165
   Rhea 15169

27. Proline dehydrogenase (q8) (PROD3)
   L-proline + ubiquinone-8 → (S)-1-pyrroline-5-carboxylate + hydron + ubiquinol-8  (cytosol)
   Genes: MGNJPJKJ_02917

28. 1-pyrroline-5-carboxylate dehydrogenase (P5CD), EC 1.2.1.88, 1.5.1.12
   (S)-1-pyrroline-5-carboxylate + 2 H2O + NAD(1-) → L-glutamate(1-) + hydron + NADH(2-)  (cytosol)
   Genes: MGNJPJKJ_02917
   Rhea 16417

29. Glutathionylspermidine synthetase (GSPMDS), EC 6.3.1.8, 6.3.1.9
   ATP(4-) + glutathionate(1-) + spermidine(3+) → ADP(3-) + glutathionylspermidinium(2+) + hydron + phosphate  (cytosol)
   Genes: MGNJPJKJ_00733
   Rhea 21272

30. Glutathionylspermidine amidase (GSPMDA), EC 3.5.1.-, 3.5.1.78
   glutathionylspermidinium(2+) + H2O → glutathionate(1-) + spermidine(3+)  (cytosol)
   Genes: MGNJPJKJ_00733
   Rhea 17173

31. Spermidine acetyltransferase (SPMDAT1), EC 2.3.1.57
   acetyl-CoA(4-) + spermidine(3+) → N(1)-acetylspermidinium(2+) + coenzyme A(4-) + hydron  (cytosol)
   Genes: MGNJPJKJ_02326
   Rhea 28150

32. Spermidine acetyltransferase (N8) (SPMDAT2), EC 2.3.1.57, 2.6.1.29
   acetyl-CoA(4-) + spermidine(3+) → coenzyme A(4-) + hydron + N(8)-acetylspermidinium(2+)  (cytosol)
   Genes: MGNJPJKJ_02326
   Rhea 28270

33. aminopropylcadaverine synthase (APCS), EC 2.5.1, 2.5.1.16
   cadaverine(2+) + S-adenosylmethioninaminium → 5'-S-methyl-5'-thioadenosine + hydron + aminopropylcadaverine(3+)  (cytosol)
   Genes: MGNJPJKJ_03926
   Rhea 33387

34. succinate-semialdehyde dehydrogenase (NAD) (SSALx), EC 1.2.1.16, 1.2.1.24
   H2O + NAD(1-) + 4-oxobutanoate → 2 hydron + NADH(2-) + succinate(2-)  (cytosol)
   Genes: MGNJPJKJ_02347
   Rhea 13217

35. Arginine succinyltransferase (AST), EC 2.3.1.109
   L-argininium(1+) + succinyl-CoA(5-) → coenzyme A(4-) + hydron + N(2)-(3-carboxylatopropionyl)-L-arginine(1-)  (cytosol)
   Genes: MGNJPJKJ_02162
   Rhea 15185

36. carbamoyl-phosphate synthase (glutamine-hydrolysing) (CBPS), EC 6.3.5.5
   2 ATP(4-) + L-glutamine + H2O + hydrogencarbonate → 2 ADP(3-) + carbamoyl phosphate(2-) + L-glutamate(1-) + 2 hydron + phosphate  (cytosol)
   Genes: MGNJPJKJ_04022 and MGNJPJKJ_04021
   Rhea 18633

37. arginine decarboxylase (ARGDCpp), EC 4.1.1.19
   L-argininium(1+) + hydron → agmatinium(2+) + CO2  (periplasm)
   Genes: MGNJPJKJ_00880
   Rhea 17641

38. aminopeptidase (pro-gly) (AMPTASEPG)
   H2O + L-prolinylglycine zwitterion → glycine + L-proline  (cytosol)
   Genes: MGNJPJKJ_01273 or MGNJPJKJ_02983 or MGNJPJKJ_04228 or MGNJPJKJ_03767
   Rhea 28799